Pyrimidine metabolism in Hominimerdicola alba 7 = DSM 20455
Subsystem of KBase model GCF_000179635.2, a genome-scale metabolic model of Hominimerdicola alba 7 = DSM 20455. It holds 33 reactions and 34 genes.
The model file names no subsystems; reactions are grouped by the subsystem or pathway that their identifiers have in BiGG, VMH, KEGG or MetaCyc, so a group may be only a fragment of its pathway.

- ATP + CMP + H+ <=> ADP + CDP in the cytosol. ATP:CMP phosphotransferase (EC 2.7.4.14, 2.7.4.25), encoded by RUMAL_RS18825 and RUMAL_RS14095 and RUMAL_RS09010 and RUMAL_RS15060.
- ATP + H+ + dCMP <=> ADP + dCDP in the cytosol. ATP:dCMP phosphotransferase (EC 2.7.4.14, 2.7.4.25), encoded by RUMAL_RS18825 and RUMAL_RS14095 and RUMAL_RS09010 and RUMAL_RS15060.
- H2O + H+ + dCMP => NH3 + dUMP in the cytosol. dCMP aminohydrolase (EC 3.5.4.12), encoded by RUMAL_RS00375.
- 5-10-Methylenetetrahydrofolate + dUMP => dTMP + Dihydrofolate in the cytosol. 5,10-Methylenetetrahydrofolate:dUMP C-methyltransferase (EC 2.1.1.45), no gene assigned.
- ATP + H+ + dTMP <=> ADP + dTDP in the cytosol. ATP:dTMP phosphotransferase (EC 2.7.4.12, 2.7.4.13, 2.7.4.9), encoded by RUMAL_RS09930.
- PRPP + Orotate => PPi + H+ + Orotidylic acid in the cytosol. Orotidine-5'-phosphate:diphosphate phospho-alpha-D-ribosyl-transferase (EC 2.4.2.10), encoded by RUMAL_RS08275.
- H+ + Orotidylic acid => CO2 + UMP in the cytosol. orotidine-5'-phosphate carboxy-lyase (UMP-forming) (EC 4.1.1.23), encoded by RUMAL_RS14610.
- GTP + Uridine <=> GDP + H+ + UMP in the cytosol. GTP:uridine 5'-phosphotransferase (EC 2.7.1.48), encoded by RUMAL_RS04785.
- ATP + Uridine <=> ADP + H+ + UMP in the cytosol. ATP:uridine 5'-phosphotransferase (EC 2.7.1.48), encoded by RUMAL_RS04785.
- ITP + Uridine <=> H+ + IDP + UMP in the cytosol. ITP:uridine 5'-phosphotransferase (EC 2.7.1.48), encoded by RUMAL_RS04785.
- ITP + Cytidine <=> CMP + H+ + IDP in the cytosol. ITP:cytidine 5'-phosphotransferase (EC 2.7.1.48), encoded by RUMAL_RS14095 and RUMAL_RS09010 and RUMAL_RS15060 and RUMAL_RS18825.
- ATP + H+ + UMP => ADP + UDP in the cytosol. ATP:UMP phosphotransferase (EC 2.7.4.14, 2.7.4.22, 2.7.4.4), no gene assigned.
- H2O + S-Dihydroorotate <=> H+ + N-Carbamoyl-L-aspartate in the cytosol. (S)-Dihydroorotate amidohydrolase (EC 3.5.2.3), encoded by RUMAL_RS14590.
- GTP + Cytidine <=> GDP + CMP + H+ in the cytosol. GTP:cytidine 5'-phosphotransferase (EC 2.7.1.-, 2.7.1.48), encoded by RUMAL_RS04785.
- H2O + UppppU => UTP + H+ + UMP in the cytosol. P1,P4-bis(5'-uridyl)-tetraphosphate uridylohydrolase (EC 3.6.1.17), encoded by RUMAL_RS09580.
- H2O + ATP + L-Glutamine + UTP => ADP + Phosphate + L-Glutamate + CTP + 2 H+ in the cytosol. UTP:L-glutamine amido-ligase (ADP-forming) (EC 6.3.4.2), encoded by RUMAL_RS07575.
- CTP + trdrd => H2O + dCTP + trdox in the cytosol. 2'-Deoxyuridine 5'-triphosphate:oxydized-thioredoxin 2'-oxidoreductase (EC 1.17.4.2), encoded by RUMAL_RS16080 and RUMAL_RS09495 and RUMAL_RS09405 and RUMAL_RS07125.
- H2O + H+ + dCTP => NH3 + dUTP in the cytosol. dCTP aminohydrolase (EC 3.5.4.13), encoded by RUMAL_RS00905.
- H2O + dUTP => PPi + 2 H+ + dUMP in the cytosol. dUTP nucleotidohydrolase (EC 3.6.1.19, 3.6.1.23), encoded by RUMAL_RS02835.
- NADPH + H+ + trdox <=> NADP + trdrd in the cytosol. NADPH:oxidized-thioredoxin oxidoreductase (EC 1.6.4.5, 1.8.1.9), encoded by RUMAL_RS16100.
- UTP + trdrd => H2O + dUTP + trdox in the cytosol. 2'-Deoxyuridine 5'-triphosphate:oxydized-thioredoxin 2'-oxidoreductase (EC 1.17.4.2), encoded by RUMAL_RS07125 and RUMAL_RS09495 and RUMAL_RS16080 and RUMAL_RS09405.
- ATP + NH3 + UTP <=> ADP + Phosphate + CTP + 2 H+ in the cytosol. UTP:ammonia ligase(ADP-forming) (EC 6.3.4.2), encoded by RUMAL_RS07575.
- H2O + CTP + H+ => NH3 + UTP in the cytosol. CTP aminohydrolase (EC 3.5.4.13), encoded by RUMAL_RS00905.
- UTP + Cytidine <=> UDP + CMP + H+ in the cytosol. UTP:cytidine 5'-phosphotransferase (EC 2.7.1.48), encoded by RUMAL_RS04785.
- H2O + 2 ATP + L-Glutamine + H2CO3 => 2 ADP + Phosphate + L-Glutamate + 2 H+ + Carbamoylphosphate in the cytosol. hydrogen-carbonate:L-glutamine amido-ligase (ADP-forming, carbamate-phosphorylating) (EC 6.3.5.5), encoded by RUMAL_RS05400 and RUMAL_RS12050.
- L-Aspartate + Carbamoylphosphate => Phosphate + H+ + N-Carbamoyl-L-aspartate in the cytosol. Carbamoyl-phosphate:L-aspartate carbamoyltransferase (EC 2.1.3.2), encoded by RUMAL_RS09415.
- ATP + Cytidine <=> ADP + CMP + H+ in the cytosol. ATP:cytidine 5'-phosphotransferase (EC 2.7.1.-, 2.7.1.213, 2.7.1.48), encoded by RUMAL_RS04785.
- H2O + H+ + Deoxycytidine => NH3 + Deoxyuridine in the cytosol. Deoxycytidine aminohydrolase (EC 3.5.4.14, 3.5.4.5), encoded by RUMAL_RS00595.
- Phosphate + Deoxyuridine <=> Uracil + deoxyribose-1-phosphate in the cytosol. deoxyuridine:orthophosphate 2-deoxy-D-ribosyltransferase (EC 2.4.2.1, 2.4.2.23, 2.4.2.3), encoded by RUMAL_RS14060.
- Uracil + ribose-5-phosphate => H2O + Pseudouridine 5'-phosphate in the cytosol. uracil hydro-lyase (adding D-ribose 5-phosphate;pseudouridine-5'-phosphate-forming) (EC 3.2.-.-, 4.2.1.70), encoded by (RUMAL_RS15305 and RUMAL_RS04725) or (RUMAL_RS01450 and RUMAL_RS02425 and RUMAL_RS10070 and RUMAL_RS00710 and RUMAL_RS14220).
- Uracil + PRPP => PPi + H+ + UMP in the cytosol. UMP:diphosphate phospho-alpha-D-ribosyltransferase (EC 2.4.2.9), encoded by RUMAL_RS05910.
- Phosphate + Uridine <=> Uracil + Ribose 1-phosphate in the cytosol. Uridine:phosphate alpha-D-ribosyltransferase (EC 2.4.2.2, 2.4.2.3), encoded by RUMAL_RS15845 and RUMAL_RS10365.
- H2O + H+ + Cytidine => NH3 + Uridine in the cytosol. Cytidine aminohydrolase (EC 3.5.4.5), encoded by RUMAL_RS00595.